model_spneumoniaeR6 (BioSystemsUM/BioISO): Transporters pathway
Organism: an organism or community that the file does not name
75 reactions and 81 genes.

1. 1.0Spermidine(CYTOP)+1.0H+(EXTR)<=>1.0Spermidine(EXTR)+1.0H+(CYTOP) (T00357_C4_cytmem)
   H+ [extracellular] + Spermidine [cytoplasmic] <=> H+ [cytoplasmic] + Spermidine [extracellular]
   Genes: pmrA

2. 1.0L-Valine(EXTR)+1.0H+(EXTR)=>1.0L-Valine(CYTOP)+1.0H+(CYTOP) (T00698_C4_cytmem)
   L-Valine [extracellular] + H+ [extracellular] => L-Valine [cytoplasmic] + H+ [cytoplasmic]
   Genes: spr0551

3. 1.0Uracil(EXTR)+1.0H+(EXTR)=>1.0Uracil(CYTOP)+1.0H+(CYTOP) (T01122_C4_cytmem)
   Uracil [extracellular] + H+ [extracellular] => Uracil [cytoplasmic] + H+ [cytoplasmic]
   Genes: spr1165 or spr1663

4. 1.0Raffinose(EXTR)+1.0ATP(CYTOP)+1.0H2O(CYTOP)=>1.0Raffinose(CYTOP)+1.0Orthophosphate(CYTOP)+1.0ADP(CYTOP) (T01669_C4_cytmem)
   H2O [cytoplasmic] + Raffinose [extracellular] + ATP [cytoplasmic] => Orthophosphate [cytoplasmic] + ADP [cytoplasmic] + Raffinose [cytoplasmic]
   Genes: spr1526 or spr1710 or spr1920 or spr0081 or spr1533 or spr1618 or spr1532 or spr1619 or spr1711 or spr0082 or spr1919 or ABC-MSP

5. L-Asparagine(EXTR)=>L-Asparagine(CYTO) (T_L_Asparagine_transport_cytmem)
   L-Asparagine [extracellular] => L-Asparagine [cytoplasmic]

6. 1.0Sulfate(CYTOP)<=>1.0Sulfate(EXTR) (T01631_C4_cytmem)
   Sulfate [cytoplasmic] <=> Sulfate [extracellular]
   Genes: spr0034

7. Ethanol(EXTR)<=>Ethanol(CYTO) (T_Ethanol_transport_cytmem)
   Ethanol [extracellular] <=> Ethanol [cytoplasmic]

8. L-Aspartate(EXTR)=>L-Aspartate(CYTO) (T_L_Aspartate_transport_cytmem)
   L-Aspartate [extracellular] => L-Aspartate [cytoplasmic]

9. 1.0L-Cysteine(CYTOP)+1.0H+(EXTR)<=>1.0L-Cysteine(EXTR)+1.0H+(CYTOP) (T00417_C4_cytmem)
   H+ [extracellular] + L-Cysteine [cytoplasmic] <=> H+ [cytoplasmic] + L-Cysteine [extracellular]
   Genes: pmrA

10. 1.0Biotin(EXTR)=>1.0Biotin(CYTOP) (T01595_C4_cytmem)
   Biotin [extracellular] => Biotin [cytoplasmic]
   Genes: bioY

11. 1.0Xanthine(EXTR)+1.0H+(EXTR)=>1.0Xanthine(CYTOP)+1.0H+(CYTOP) (T01141_C4_cytmem)
   H+ [extracellular] + Xanthine [extracellular] => H+ [cytoplasmic] + Xanthine [cytoplasmic]
   Genes: spr1663

12. O2(EXTR)=>O2(CYTO) (T_Oxygen_transport_cytmem)
   Oxygen [extracellular] => Oxygen [cytoplasmic]

13. 1.0L-Leucine(EXTR)+1.0H+(EXTR)=>1.0L-Leucine(CYTOP)+1.0H+(CYTOP) (T00693_C4_cytmem)
   L-Leucine [extracellular] + H+ [extracellular] => H+ [cytoplasmic] + L-Leucine [cytoplasmic]
   Genes: spr0551

14. 1.0L-Arginine(EXTR)=>1.0L-Arginine(CYTOP) (T00555_1_C4_cytmem)
   L-Arginine [extracellular] => L-Arginine [cytoplasmic]
   Genes: spr1959

15. 1.0L-Isoleucine(EXTR)+1.0H+(EXTR)=>1.0L-Isoleucine(CYTOP)+1.0H+(CYTOP) (T00692_1_0_C4_cytmem)
   L-Isoleucine [extracellular] + H+ [extracellular] => H+ [cytoplasmic] + L-Isoleucine [cytoplasmic]
   Genes: spr0551

16. 1.0FMN(EXTR)+1.0H+(EXTR)=>1.0FMN(CYTOP)+1.0H+(CYTOP) (T01590_C4_cytmem)
   H+ [extracellular] + FMN [extracellular] => H+ [cytoplasmic] + FMN [cytoplasmic]
   Genes: spr0433 or spr1112

17. 1.0L-Threonine(EXTR)+1.0H+(CYTOP)=>1.0L-Threonine(CYTOP)+1.0H+(EXTR) (T01557_2_0_C4_cytmem)
   H+ [cytoplasmic] + L-Threonine [extracellular] => L-Threonine [cytoplasmic] + H+ [extracellular]
   Genes: spr1576

18. 1.0Sucrose(EXTR)+1.0Phosphoenolpyruvate(CYTOP)=>1.0Sucrose6-phosphate(CYTOP)+1.0Pyruvate(CYTOP) (T02385_C4_cytmem)
   Phosphoenolpyruvate [cytoplasmic] + Sucrose [extracellular] => Pyruvate [cytoplasmic] + Sucrose 6-phosphate [cytoplasmic]
   Genes: PTS-EII or scrA or treP

19. 1.0Hypoxanthine(EXTR)+1.0H+(EXTR)=>1.0Hypoxanthine(CYTOP)+1.0H+(CYTOP) (T01146_C4_cytmem)
   Hypoxanthine [extracellular] + H+ [extracellular] => H+ [cytoplasmic] + Hypoxanthine [cytoplasmic]
   Genes: spr0264

20. 1.0ATP(CYTOP)+1.0H2O(CYTOP)+1.0Adenosine(EXTR)=>1.0Orthophosphate(CYTOP)+1.0ADP(CYTOP)+1.0Adenosine(CYTOP) (T01848_C4_cytmem)
   H2O [cytoplasmic] + ATP [cytoplasmic] + Adenosine [extracellular] => Adenosine [cytoplasmic] + Orthophosphate [cytoplasmic] + ADP [cytoplasmic]
   Genes: spr0750 or ABC-MSP or spr0661 or spr0660

21. 1.0Stachyose(EXTR)+1.0ATP(CYTOP)+1.0H2O(CYTOP)=>1.0Stachyose(CYTOP)+1.0Orthophosphate(CYTOP)+1.0ADP(CYTOP) (T01670_C4_cytmem)
   H2O [cytoplasmic] + ATP [cytoplasmic] + Stachyose [extracellular] => Stachyose [cytoplasmic] + Orthophosphate [cytoplasmic] + ADP [cytoplasmic]
   Genes: spr0082 or spr1710 or spr1526 or spr0081 or spr1532 or spr1919 or ABC-MSP or spr1619 or spr1618 or spr1920 or spr1711 or spr1533

22. 1.0Phosphoenolpyruvate(CYTOP)+1.0alpha-D-Glucose(EXTR)=>1.0alpha-D-Glucose6-phosphate(CYTOP)+1.0Pyruvate(CYTOP) (T02406_0_3_11_0_C4_cytmem)
   alpha-D-Glucose [extracellular] + Phosphoenolpyruvate [cytoplasmic] => Pyruvate [cytoplasmic] + alpha-D-Glucose 6-phosphate [cytoplasmic]
   Genes: PTS-EIIC or manN or PTS-EII or PTS-EII or PTS-EII or PTS-EIID or PTS-EII or manM

23. 1.0ATP(CYTOP)+1.0H2O(CYTOP)+1.0Inosine(EXTR)=>1.0Orthophosphate(CYTOP)+1.0ADP(CYTOP)+1.0Inosine(CYTOP) (T01850_C4_cytmem)
   H2O [cytoplasmic] + ATP [cytoplasmic] + Inosine [extracellular] => Orthophosphate [cytoplasmic] + ADP [cytoplasmic] + Inosine [cytoplasmic]
   Genes: ABC-MSP or spr0661 or spr0750 or spr0660

24. 1.0Riboflavin(EXTR)+1.0H+(EXTR)=>1.0Riboflavin(CYTOP)+1.0H+(CYTOP) (T01591_C4_cytmem)
   Riboflavin [extracellular] + H+ [extracellular] => H+ [cytoplasmic] + Riboflavin [cytoplasmic]
   Genes: spr0433 or spr1112

25. 1.0ATP(CYTOP)+1.0H2O(CYTOP)+1.0Xanthosine(EXTR)=>1.0Orthophosphate(CYTOP)+1.0ADP(CYTOP)+1.0Xanthosine(CYTOP) (T01851_C4_cytmem)
   H2O [cytoplasmic] + Xanthosine [extracellular] + ATP [cytoplasmic] => Xanthosine [cytoplasmic] + Orthophosphate [cytoplasmic] + ADP [cytoplasmic]
   Genes: spr0750 or spr0660 or ABC-MSP or spr0661

26. 1.0Mannitol(EXTR)+1.0Phosphoenolpyruvate(CYTOP)=>1.0D-Mannitol1-phosphate(CYTOP)+1.0Pyruvate(CYTOP) (T02394_C4_cytmem)
   Mannitol [extracellular] + Phosphoenolpyruvate [cytoplasmic] => Pyruvate [cytoplasmic] + D-Mannitol 1-phosphate [cytoplasmic]
   Genes: mtlA

27. 1.0L-Alanine(EXTR)=>1.0L-Alanine(CYTOP) (T01004_1_C4_cytmem)
   L-Alanine [extracellular] => L-Alanine [cytoplasmic]
   Genes: dltB

28. 1.0Choline(EXTR)+1.0ATP(CYTOP)+1.0H2O(CYTOP)=>1.0Choline(CYTOP)+1.0Orthophosphate(CYTOP)+1.0ADP(CYTOP) (T01769_C4_cytmem)
   H2O [cytoplasmic] + Choline [extracellular] + ATP [cytoplasmic] => Choline [cytoplasmic] + Orthophosphate [cytoplasmic] + ADP [cytoplasmic]
   Genes: spr0150 or spr1677 or spr0624 or ABC-N_P or spr2004

29. 1.0ATP(CYTOP)+1.0H2O(CYTOP)+1.0L-Tryptophan(EXTR)=>1.0Orthophosphate(CYTOP)+1.0ADP(CYTOP)+1.0L-Tryptophan(CYTOP) (T02047_C4_cytmem)
   H2O [cytoplasmic] + L-Tryptophan [extracellular] + ATP [cytoplasmic] => L-Tryptophan [cytoplasmic] + Orthophosphate [cytoplasmic] + ADP [cytoplasmic]
   Genes: spr0975 or ABC-MSP

30. 1.0Glycerol(EXTR)<=>1.0Glycerol(CYTOP) (T00054_C4_cytmem)
   Glycerol [extracellular] <=> Glycerol [cytoplasmic]
   Genes: spr1344 or spr1597

31. 1.0Fe2+(CYTOP)<=>1.0Fe2+(EXTR) (T01602_C4_cytmem)
   Fe2+ [cytoplasmic] <=> Fe2+ [extracellular]
   Genes: spr0814

32. 1.0Pyridoxal(CYTOP)+1.0H+(EXTR)<=>1.0Pyridoxal(EXTR)+1.0H+(CYTOP) (T00346_C4_cytmem)
   Pyridoxal [cytoplasmic] + H+ [extracellular] <=> H+ [cytoplasmic] + Pyridoxal [extracellular]
   Genes: pmrA

33. 1.0L-Arginine(EXTR)+1.0ATP(CYTOP)+1.0H2O(CYTOP)=>1.0L-Arginine(CYTOP)+1.0Orthophosphate(CYTOP)+1.0ADP(CYTOP) (T02026_1_0_0_0_0_C4_cytmem)
   H2O [cytoplasmic] + ATP [cytoplasmic] + L-Arginine [extracellular] => L-Arginine [cytoplasmic] + Orthophosphate [cytoplasmic] + ADP [cytoplasmic]
   Genes: spr0623 or spr0150 or spr1355 or glnP or spr0727 or spr0624 or spr0532 or spr0409 or spr1315 or spr0533

34. 1.0L-Serine(CYTOP)+1.0H+(EXTR)<=>1.0L-Serine(EXTR)+1.0H+(CYTOP) (T01556_C4_cytmem)
   H+ [extracellular] + L-Serine [cytoplasmic] <=> H+ [cytoplasmic] + L-Serine [extracellular]
   Genes: spr1576

35. 1.0Guanosine(EXTR)+1.0H+(EXTR)=>1.0Guanosine(CYTOP)+1.0H+(CYTOP) (T01147_C4_cytmem)
   Guanosine [extracellular] + H+ [extracellular] => H+ [cytoplasmic] + Guanosine [cytoplasmic]
   Genes: spr0264

36. 1.0L-Cystathionine(EXTR)+1.0ATP(CYTOP)+1.0H2O(CYTOP)=>1.0L-Cystathionine(CYTOP)+1.0Orthophosphate(CYTOP)+1.0ADP(CYTOP) (T02032_C4_cytmem)
   H2O [cytoplasmic] + L-Cystathionine [extracellular] + ATP [cytoplasmic] => L-Cystathionine [cytoplasmic] + Orthophosphate [cytoplasmic] + ADP [cytoplasmic]
   Genes: spr0623 or spr1315 or spr0624 or spr0532 or spr0727 or spr0409 or spr1355 or spr0533

37. 1.0ATP(CYTOP)+1.0H2O(CYTOP)+1.0L-Glutamate(EXTR)=>1.0Orthophosphate(CYTOP)+1.0ADP(CYTOP)+1.0L-Glutamate(CYTOP) (T02037_C4_cytmem)
   H2O [cytoplasmic] + ATP [cytoplasmic] + L-Glutamate [extracellular] => Orthophosphate [cytoplasmic] + ADP [cytoplasmic] + L-Glutamate [cytoplasmic]
   Genes: spr0533

38. 1.0ATP(CYTOP)+1.0H2O(CYTOP)+1.0Biotin(EXTR)=>1.0Orthophosphate(CYTOP)+1.0ADP(CYTOP)+1.0Biotin(CYTOP) (T02015_C4_cytmem)
   H2O [cytoplasmic] + ATP [cytoplasmic] + Biotin [extracellular] => Orthophosphate [cytoplasmic] + ADP [cytoplasmic] + Biotin [cytoplasmic]
   Genes: bioY or spr2024 or spr1887 or spr0431

39. 1.0L-Methionine(EXTR)+1.0ATP(CYTOP)+1.0H2O(CYTOP)=>1.0L-Methionine(CYTOP)+1.0Orthophosphate(CYTOP)+1.0ADP(CYTOP) (T02011_C4_cytmem)
   H2O [cytoplasmic] + ATP [cytoplasmic] + L-Methionine [extracellular] => Orthophosphate [cytoplasmic] + ADP [cytoplasmic] + L-Methionine [cytoplasmic]
   Genes: spr0150 or spr0431 or spr1897 or spr2024 or spr2004 or spr1244 or spr0429

40. 1.0Formate(EXTR)<=>1.0Formate(CYTOP) (T00015_C4_cytmem)
   Formate [extracellular] <=> Formate [cytoplasmic]
   Genes: spr1097

41. 1.0ATP(CYTOP)+1.0H2O(CYTOP)+1.0Putrescine(EXTR)=>1.0Orthophosphate(CYTOP)+1.0ADP(CYTOP)+1.0Putrescine(CYTOP) (T01732_C7_cellw)
   H2O [cytoplasmic] + ATP [cytoplasmic] + Putrescine [extracellular] => Orthophosphate [cytoplasmic] + Putrescine [cytoplasmic] + ADP [cytoplasmic]
   Genes: spr1243

42. 1.0Phosphoenolpyruvate(CYTOP)+1.0Lactose(EXTR)=>1.0Lactose6-phosphate(CYTOP)+1.0Pyruvate(CYTOP) (T02400_C4_cytmem)
   Phosphoenolpyruvate [cytoplasmic] + Lactose [extracellular] => Pyruvate [cytoplasmic] + Lactose 6-phosphate [cytoplasmic]
   Genes: lacE or PTS-EII or celD or PTS-EIIC or ptcC or PTS-EII

43. 1.0L-Histidine(EXTR)+1.0ATP(CYTOP)+1.0H2O(CYTOP)=>1.0L-Histidine(CYTOP)+1.0Orthophosphate(CYTOP)+1.0ADP(CYTOP) (T01786_1_0_0_0_0_C4_cytmem)
   H2O [cytoplasmic] + L-Histidine [extracellular] + ATP [cytoplasmic] => L-Histidine [cytoplasmic] + Orthophosphate [cytoplasmic] + ADP [cytoplasmic]
   Genes: glnP

44. 1.0Phosphoenolpyruvate(CYTOP)+1.0D-Mannose(EXTR)=>1.0D-Mannose6-phosphate(CYTOP)+1.0Pyruvate(CYTOP) (T02397_C4_cytmem)
   D-Mannose [extracellular] + Phosphoenolpyruvate [cytoplasmic] => D-Mannose 6-phosphate [cytoplasmic] + Pyruvate [cytoplasmic]
   Genes: manN or fruA or PTS-EII or PTS-EII or manM or PTS-EII or PTS-EII or PTS-EIID or PTS-EIIC

45. Hydrogenperoxide(CYTO)<=>Hydrogenperoxide(EXTR) (T_H2O2_transport_cytmem)
   Hydrogen peroxide [cytoplasmic] <=> Hydrogen peroxide [extracellular]

46. Glycolaldehyde(CYTO)=>Glycolaldehyde(EXTR) (T_Glycolaldehyde_transport_cytmem)
   Glycolaldehyde [cytoplasmic] => Glycolaldehyde [extracellular]

47. 1.0Succinate(EXTR)<=>1.0Succinate(CYTOP) (T02481_6_C4_cytmem)
   Succinate [extracellular] <=> Succinate [cytoplasmic]
   Genes: spr1959

48. 1.0Thiamine(EXTR)<=>1.0Thiamine(CYTOP) (T01593_C4_cytmem)
   Thiamine [extracellular] <=> Thiamine [cytoplasmic]
   Genes: spr1112

49. CO2(EXTR)<=>CO2(CYTO) (T_Carbon_dioxide_transport_cytmem)
   CO2 [extracellular] <=> CO2 [cytoplasmic]

50. Folate(EXTR)=>Folate(CYTO) (T_Folate_transport_cytmem)
   Folate [extracellular] => Folate [cytoplasmic]

51. 1.0Fumarate(EXTR)<=>1.0Fumarate(CYTOP) (T02481_27_C4_cytmem)
   Fumarate [extracellular] <=> Fumarate [cytoplasmic]
   Genes: spr1959

52. Guanine(EXTR)=>Guanine(CYTO) (T_Guanine_transport_cytmem)
   Guanine [extracellular] => Guanine [cytoplasmic]

53. Adenine(EXTR)=>Adenine(CYTO) (T_Adenine_transport_cytmem)
   Adenine [extracellular] => Adenine [cytoplasmic]

54. 1.0L-Proline(EXTR)=>1.0L-Proline(CYTOP) (T00021_7_C4_cytmem)
   L-Proline [extracellular] => L-Proline [cytoplasmic]
   Genes: spr1597

55. NH3(EXTR)<=>NH3(CYTO) (T_NH3_cytmem)
   NH3 [extracellular] <=> NH3 [cytoplasmic]

56. 1.0H2O(CYTOP)<=>1.0H2O(EXTR) (T00068_C4_cytmem)
   H2O [cytoplasmic] <=> H2O [extracellular]
   Genes: spr1604 or spr0770 or glpF or spr1242 or spr1344 or spr0877 or spr0586 or spr0128 or spr0255 or spr0983 or spr1735 or spr0296 or spr1501

57. 1.0L-Lysine(EXTR)+1.0ATP(CYTOP)+1.0H2O(CYTOP)=>1.0L-Lysine(CYTOP)+1.0Orthophosphate(CYTOP)+1.0ADP(CYTOP) (T02027_2_0_0_0_0_C4_cytmem)
   H2O [cytoplasmic] + L-Lysine [extracellular] + ATP [cytoplasmic] => L-Lysine [cytoplasmic] + Orthophosphate [cytoplasmic] + ADP [cytoplasmic]
   Genes: spr0623 or spr0532 or glnP or spr0727 or spr1355 or spr0533 or spr0409

58. 1.0ATP(CYTOP)+1.0H2O(CYTOP)+1.0D-Galactose(EXTR)=>1.0Orthophosphate(CYTOP)+1.0ADP(CYTOP)+1.0D-Galactose(CYTOP) (T01642_gal_C4_cytmem)
   ATP [cytoplasmic] + D-Galactose [extracellular] => alpha-D-Galactose 1-phosphate [cytoplasmic] + ADP [cytoplasmic]

59. 1.0N-Acetyl-D-glucosamine(EXTR)+1.0Phosphoenolpyruvate(CYTOP)=>1.0N-Acetyl-D-glucosamine6-phosphate(CYTOP)+1.0Pyruvate(CYTOP) (T02384_C4_cytmem)
   Phosphoenolpyruvate [cytoplasmic] + N-Acetyl-D-glucosamine [extracellular] => Pyruvate [cytoplasmic] + N-Acetyl-D-glucosamine 6-phosphate [cytoplasmic]
   Genes: ptsG or PTS-EII or PTS-EII or PTS-EII or manM or PTS-EII or PTS-EIID or scrA or treP or PTS-EII or manN or PTS-EII or PTS-EIIC

60. 1.0ATP(CYTOP)+1.0H2O(CYTOP)+1.0Guanosine(EXTR)=>1.0Orthophosphate(CYTOP)+1.0ADP(CYTOP)+1.0Guanosine(CYTOP) (T01849_C4_cytmem)
   H2O [cytoplasmic] + ATP [cytoplasmic] + Guanosine [extracellular] => Orthophosphate [cytoplasmic] + ADP [cytoplasmic] + Guanosine [cytoplasmic]
   Genes: ABC-MSP or spr0661 or spr0750 or spr0660

61. 1.0Nicotinamide(EXTR)+1.0H+(EXTR)<=>1.0Nicotinamide(CYTOP)+1.0H+(CYTOP) (T00257_C4_cytmem)
   H+ [extracellular] + Nicotinamide [extracellular] <=> H+ [cytoplasmic] + Nicotinamide [cytoplasmic]
   Genes: pmrA or spr0090

62. 1.0L-Glutamine(EXTR)+1.0ATP(CYTOP)+1.0H2O(CYTOP)=>1.0L-Glutamine(CYTOP)+1.0Orthophosphate(CYTOP)+1.0ADP(CYTOP) (T02026_glutamine_C4_cytmem)
   H2O [cytoplasmic] + ATP [cytoplasmic] + L-Glutamine [extracellular] => L-Glutamine [cytoplasmic] + Orthophosphate [cytoplasmic] + ADP [cytoplasmic]

63. 1.0Spermine(CYTOP)+1.0H+(EXTR)<=>1.0Spermine(EXTR)+1.0H+(CYTOP) (T00357_spermine_C4_cytmem)
   H+ [extracellular] + Spermine [cytoplasmic] <=> H+ [cytoplasmic] + Spermine [extracellular]
   Genes: pmrA Closed in the default model.

64. 1.0D-Galactose(EXTR)+1.0Phosphoenolpyruvate(CYTOP)=>1.0D-Galactose6-phosphate(CYTOP)+1.0Pyruvate(CYTOP) (T02412_gal_C4_cytmem)
   Phosphoenolpyruvate [cytoplasmic] + D-Galactose [extracellular] => Pyruvate [cytoplasmic] + D-Galactose 6-phosphate [cytoplasmic]
   Genes: PTS-EIID or PTS-EII or PTS-EIIC or PTS-EII or PTS-EII or manM or PTS-EII or manN

65. H+(EXTR)<=>H+(CYTO) (T_H__transport_cytmem)
   H+ [extracellular] <=> H+ [cytoplasmic]

66. Acetate(EXTR)<=>Acetate(CYTO) (T_Acetate_transport_cytmem)
   Acetate [extracellular] <=> Acetate [cytoplasmic]

67. Lactate(EXTR)<=>Lactate(CYTO) (T_Lactate_transport_cytmem)
   (S)-Lactate [extracellular] <=> (S)-Lactate [cytoplasmic]

68. Pantothenate(EXTR)=>Pantothenate(CYTO) (T_Pantothenate_transport_cytmem)
   Pantothenate [extracellular] => Pantothenate [cytoplasmic]

69. Nicotinate(EXTR)=>Nicotinate(CYTO) (T_Nicotinate_transport_cytmem)
   Nicotinate [extracellular] => Nicotinate [cytoplasmic]

70. Pyruvate(EXTR)=>Pyruvate(CYTOP) (T_Pyruvate_transport_cytmem)
   Pyruvate [extracellular] => Pyruvate [cytoplasmic]

71. L-Tyrosine(EXTR)=>L-Tyrosine(CYTO) (T_L_Tyrosine_transport_cytmem)
   L-Tyrosine [extracellular] => L-Tyrosine [cytoplasmic]

72. 1.0L-Phenylalanine(EXTR)=>1.0L-Phenylalanine(CYTOP) (T01004_1_phenylalanine_C4_cytmem)
   L-Phenylalanine [extracellular] => L-Phenylalanine [cytoplasmic]
   Genes: dltB

73. 1.0Sodiumcation(EXTR)+1.0Glycine(EXTR)=>1.0Sodiumcation(CYTOP)+1.0Glycine(CYTOP) (T00637_C4_cytmem)
   Glycine [extracellular] + Sodium cation [extracellular] => Sodium cation [cytoplasmic] + Glycine [cytoplasmic]
   Genes: spr0369

74. 1.0Sodiumcation(CYTOP)+1.0H+(EXTR)<=>1.0Sodiumcation(EXTR)+1.0H+(CYTOP) (T00497_C4_cytmem)
   Sodium cation [cytoplasmic] + H+ [extracellular] <=> H+ [cytoplasmic] + Sodium cation [extracellular]
   Genes: spr0573

75. 3.0Sodiumcation(EXTR)+1.0Orthophosphate(EXTR)<=>3.0Sodiumcation(CYTOP)+1.0Orthophosphate(CYTOP) (T01283_C4_cytmem)
   Orthophosphate [extracellular] + 3 Sodium cation [extracellular] <=> 3 Sodium cation [cytoplasmic] + Orthophosphate [cytoplasmic]
   Genes: spr0439